Chitobiose Degradation (SMP0471416)

Organism: Sutterella parvirubra YIT 11816
Category: Metabolite Pathway / Metabolic
Propagated by homology from SMP0002056

Summary
Diacetylchitobiose (also known as N,N'-diacetylchitobiose and chitobiose) is a sole source of carbon for E.coli. PTS system mannitol-specific EIICBA component facilitates the imports of diacetylchitobiose as well as the phosphorylation to diacetylchitobiose 6'-phosphate. Later on, diacetylchitobiose 6'-phosphate is hydrolyzed to N-monoacetylchitobiose 6'-phosphate, which also produce acetic acid. N-monoacetylchitobiose 6'-phosphate undergoes further hydrolyzation to form N-Acetyl-D-Glucosamine 6-Phosphate and glucosamine by monoacetylchitobiose-6-phosphate hydrolase.